Path2Models BMID000000141894: D-Glutamine and D-glutamate metabolism
Organism: Clostridium difficile (strain R20291)
7 reactions and 23 genes.
The model assigns no subsystems; reactions are grouped by the KEGG pathway of their KEGG reaction, so a group may be only a fragment of its pathway. Arrows are two-way because the pipeline did not curate directions.

- H2O + L-glutamine zwitterion ⇌ NH4(+) + L-glutamate in the intracellular. L-Glutamine amidohydrolase (EC 1.4.1.13, 1.4.7.1, 3.5.1.2, 3.5.1.38, 4.3.3.6, 6.3.5.4, 6.3.5.5), encoded by CDR20291_0483 or CDR20291_1185 or MetaCyc_GJP4_316_MONOMER or MetaCyc_GJP4_436_MONOMER or MetaCyc_GJP4_557_MONOMER or MetaCyc_GJP4_1610_MONOMER or MetaCyc_GJP4_2660_MONOMER or MetaCyc_GJP4_3513_MONOMER or MetaCyc_GJP4_3514_MONOMER or MetaCyc_GJP4_3515_MONOMER or MetaCyc_GJP4_3516_MONOMER.
- H2O + NAD(+) + L-glutamate ⇌ H(+) + NADH(2-) + NH4(+) + 2-oxoglutarate in the intracellular. L-glutamate:NAD+ oxidoreductase (deaminating) (EC 1.4.1.2, 1.4.1.3, 1.4.1.4), encoded by CDR20291_0180 or CDR20291_0105 or CDR20291_1180 or CDR20291_1386 or CDR20291_2719 or MetaCyc_GJP4_251_MONOMER.
- H2O + NADP(+) + L-glutamate ⇌ H(+) + NH4(+) + 2-oxoglutarate + NADPH in the intracellular. L-Glutamate:NADP+ oxidoreductase (deaminating) (EC 1.4.1.13, 1.4.1.2, 1.4.1.3, 1.4.1.4), encoded by CDR20291_0105 or CDR20291_0180 or CDR20291_1180 or CDR20291_1386 or CDR20291_2719.
- NH4(+) + D-glutamate ⇌ D-glutamine + H2O in the intracellular. D-Glutamine amidohydrolase (EC 3.5.1.2, 3.5.1.35, 3.5.1.38), encoded by CDR20291_0483.
- L-glutamate ⇌ D-glutamate in the intracellular. glutamate racemase (EC 5.1.1.3), encoded by CDR20291_3399 or MetaCyc_GJP4_3486_MONOMER.
- H(+) + ADP + phosphate + UDP-N-acetylmuramoyl-L-alanyl-D-glutamate(4-) ⇌ UDP-N-acetylmuramoyl-L-alaninate(3-) + ATP + D-glutamate in the intracellular. UDP-N-acetylmuramoyl-L-alanine:D-glutamate ligase(ADP-forming) (EC 6.3.2.9), encoded by CDR20291_2541 or MetaCyc_GJP4_2618_MONOMER.
- H(+) + UDP-N-acetylmuramoyl-L-alaninate(3-) + ADP + phosphate ⇌ ATP + L-alanine zwitterion + UDP-N-acetyl-alpha-D-muramate in the intracellular. UDP-N-acetylmuramate:L-alanine ligase (ADP-forming) (EC 6.3.2.8), encoded by CDR20291_3355 or MetaCyc_GJP4_3439_MONOMER.